Lysine degradation in Geobacillus thermoglucosidasius (strain C56-YS93)
Subsystem of Path2Models BMID000000141669, a genome-scale metabolic model of Geobacillus thermoglucosidasius (strain C56-YS93). It holds 14 reactions and 31 genes.
The model assigns no subsystems; reactions are grouped by the KEGG pathway of their KEGG reaction, so a group may be only a fragment of its pathway. Arrows are two-way because the pipeline did not curate directions.

1. (S)-3-Hydroxybutanoyl-CoA hydro-lyase, EC 4.2.1.-, 4.2.1.116, 4.2.1.17, 4.2.1.55
   H2O + crotonoyl-CoA(4-) <-> (S)-3-hydroxybutanoyl-CoA(4-)  (intracellular)
   Genes: Geoth_0949 or Geoth_1581 or MetaCyc_GHH3_1627_MONOMER or MetaCyc_GHH3_1628_MONOMER or MetaCyc_GHH3_2336_MONOMER or MetaCyc_GHH3_2858_MONOMER

2. (S)-3-Hydroxybutanoyl-CoA:NAD+ oxidoreductase, EC 1.1.1.157, 1.1.1.211, 1.1.1.35
   H(+) + NADH(2-) + acetoacetyl-CoA(4-) <-> (S)-3-hydroxybutanoyl-CoA(4-) + NAD(+)  (intracellular)
   Genes: Geoth_0560 or Geoth_1584 or Geoth_2347 or Geoth_2578 or Geoth_3843

3. 4-Trimethylammoniobutanal:NAD+ 1-oxidoreductase, EC 1.2.1.3, 1.2.1.47
   H2O + NAD(+) + 4-trimethylammoniobutanal <-> 2 H(+) + NADH(2-) + 4-(trimethylammonio)butanoate  (intracellular)
   Genes: Geoth_0268 or Geoth_0652 or Geoth_2974 or Geoth_3494

4. Butanoyl-CoA:(acceptor) 2,3-oxidoreductase, EC 1.3.1.44, 1.3.8.1, 1.3.99.2
   H(+) + NADH(2-) + crotonoyl-CoA(4-) <-> butanoyl-CoA + NAD(+)  (intracellular)
   Genes: Geoth_2891

5. butanoyl-CoA:NADP+ 2,3-oxidoreductase, EC 1.3.1.86
   H(+) + crotonoyl-CoA(4-) + NADPH <-> butanoyl-CoA + NADP(+)  (intracellular)
   Genes: MetaCyc_GHH3_579_MONOMER or MetaCyc_GHH3_1827_MONOMER or MetaCyc_GHH3_2394_MONOMER or MetaCyc_GHH3_2643_MONOMER or MetaCyc_GHH3_2939_MONOMER or MetaCyc_GHH3_3466_MONOMER or MetaCyc_GHH3_3934_MONOMER or MetaCyc_GHH3_3935_MONOMER

6. N6-(L-1,3-Dicarboxypropyl)-L-lysine:NAD+ oxidoreductase, EC 1.5.1.9
   H2O + L-saccharopine + NAD(+) <-> H(+) + NADH(2-) + allysine zwitterion + L-glutamate  (intracellular)
   Genes: MetaCyc_GHH3_3566_MONOMER

7. L-erythro-3,5-diaminohexanoate:NAD+ oxidoreductase (deaminating), EC 1.4.1.11, 1.4.1.-
   H(+) + NADH(2-) + NH4(+) + (5S)-5-amino-3-oxohexanoic acid zwitterion <-> (3S,5S)-3,5-diammoniohexanoate + H2O + NAD(+)  (intracellular)

8. (3S)-3,6-Diaminohexanoate 5,6-aminomutase, EC 5.4.3.3
   (3S)-3,6-diammoniohexanoate <-> (3S,5S)-3,5-diammoniohexanoate  (intracellular)

9. Acetyl-CoA:acetyl-CoA C-acetyltransferase, EC 2.3.1.16, 2.3.1.9
   CoA + acetoacetyl-CoA(4-) <-> 2 acetyl-CoA(4-)  (intracellular)
   Genes: Geoth_2345 or Geoth_3844

10. D-Lysine:2-oxocarboxylate aminotransferase, EC 2.6.1.21
   a 2-oxocarboxylate + D-lysinium(1+) <-> a D-amino acid + 6-amino-2-oxohexanoic acid zwitterion  (intracellular)
   Genes: Geoth_3156

11. 2-Oxoadipate:lipoamde 2-oxidoreductase(decarboxylating and acceptor-succinylating), EC 1.2.4.2
   2 H(+) + 2-oxoadipate(2-) + Enzyme N6-(lipoyl)lysine <-> CO(2) + [Dihydrolipoyllysine-residue succinyltransferase] S-glutaryldihydrolipoyllysine  (intracellular)
   Genes: Geoth_2897

12. Glutaryl-CoA:dihydrolipoamide S-succinyltransferase, EC 2.3.1.61
   dihydrolipoylprotein + glutaryl-CoA(5-) <-> CoA + [Dihydrolipoyllysine-residue succinyltransferase] S-glutaryldihydrolipoyllysine  (intracellular)
   Genes: Geoth_2896

13. L-Lysine 2,3-aminomutase, EC 5.4.3.2
   L-lysinium(1+) <-> (3S)-3,6-diammoniohexanoate  (intracellular)
   Genes: MetaCyc_GHH3_1940_MONOMER

14. L-3-Aminobutyryl-CoA ammonia-lyase, EC 4.3.1.14
   NH4(+) + crotonoyl-CoA(4-) <-> L-3-aminobutanoyl-CoA(3-)  (intracellular)